Alcanivorax-pacificus (paromita98/RECONSTRUCTION-OF-GENOME-SCALE-METABOLIC-MODEL): PWY-5386-1
Organism: Isoalcanivorax pacificus
4 reactions and 2 genes.

1. (R)-S-Lactoylglutathione hydrolase (rxn01274_c0), EC 3.1.2.6, 3.1.2.8
   H2O + (R)-S-Lactoylglutathione -> H+ + GSH + D-Lactate  (cytosol)
   Genes: NZ_CP004387_1_2178016_2178789 or NZ_CP004387_1_3780835_3781461

2. (R)-S-Lactoylglutathione methylglyoxal-lyase (isomerizing) (rxn01834_c0), EC 4.4.1.5
   (R)-S-Lactoylglutathione <-> GSH + 2-Oxopropanal  (cytosol)

3. (R)-Lactate:ferricytochrome-c 2-oxidoreductase (rxn00146_c0), EC 1.1.2.4
   2 Cytochrome c3+ + D-Lactate -> 2 H+ + Pyruvate + 2 Cytochrome c2+  (cytosol)

4. S-(2-Hydroxyacyl)glutathione hydrolase (rxn06584_c0), EC 3.1.2.6, 3.1.2.8
   H2O + S-(2-Hydroxyacyl)glutathione -> GSH + 2-Hydroxy carboxylate  (cytosol)
   Genes: NZ_CP004387_1_2178016_2178789 or NZ_CP004387_1_3780835_3781461